Glycerophospholipid metabolism in Clostridium nexile DSM 1787
Subsystem of AGORA 1.03 Clostridium nexile DSM 1787, a genome-scale metabolic model of Clostridium nexile DSM 1787. It holds 143 reactions and 20 genes.

1. anteisoheptadecanoyl-UDP-glucosyltransferase (monoglucosyl)
   1,2-Dianteisoheptadecanoyl-sn-glycerol + UDPglucose <-> H+ + Monoglucosyl-1,2 dianteisoheptadecanoylglycerol + UDP  (cytosol)
   Genes: 500632.7.peg.3126

2. anteisoheptadecanoyl-UDP-glucosyltransferase (diglucosyl)
   Monoglucosyl-1,2 dianteisoheptadecanoylglycerol + UDPglucose <-> Diglucosyl-1,2 dianteisoheptadecanoylglycerol + H+ + UDP  (cytosol)
   Genes: 500632.7.peg.3126

3. 14-methyl-hexa-decanoyl-ACP[acyl-carrier-protein] transferase
   14-methyl-hexa-decanoyl-ACP + CoA <-> acyl carrier protein + fa12coa,Anteiso-C17:0 CoA Anteisoheptadecanoyl-CoA  (cytosol)
   Genes: 500632.7.peg.906

4. 2-methylbutanoyl-CoA[acyl-carrier-protein] transferase
   2-methylbutanoyl-CoA(4-) + acyl carrier protein <-> 2-methylbutanoyl-ACP,2-methylbutyryl-ACP + CoA  (cytosol)
   Genes: 500632.7.peg.906

5. 12-methyl-tetra-decanoyl-ACP[acyl-carrier-protein] transferase
   12-methyl-tetra-decanoyl-ACP + CoA <-> acyl carrier protein + fa4coa,Anteiso-C15:0 CoA Anteisopentadecanoyl-CoA  (cytosol)
   Genes: 500632.7.peg.906

6. 2-methylpropionyl-CoA[acyl-carrier-protein] transferase
   acyl carrier protein + isobutyryl-CoA(4-) <-> 2-methylpropionyl-ACP,isobutyryl-ACP + CoA  (cytosol)
   Genes: 500632.7.peg.906

7. 14-methyl-pentadecanoyl-ACP[acyl-carrier-protein] transferase
   14-methyl-pentadecanoyl-ACP + CoA <-> acyl carrier protein + fa6coa,Iso-C16:0 CoA Isohexadecanoyl-CoA  (cytosol)
   Genes: 500632.7.peg.906

8. 15-methyl-hexa-decanoyl-ACP[acyl-carrier-protein] transferase
   15-methyl-hexa-decanoyl-ACP + CoA <-> acyl carrier protein + fa11coa, Iso-C17:0 CoA Isoheptadecanoyl-CoA  (cytosol)
   Genes: 500632.7.peg.906

9. 13-methyl-tetra-decanoyl-ACP[acyl-carrier-protein] transferase
   13-methyl-tetra-decanoyl-ACP + CoA <-> acyl carrier protein + fa3coa,Iso-C15:0 CoA Isopentadecanoyl-CoA  (cytosol)
   Genes: 500632.7.peg.906

10. 12-methyl-tridecanoyl-ACP[acyl-carrier-protein] transferase
   12-methyl-tridecanoyl-ACP + CoA <-> acyl carrier protein + fa1coa,Iso-C14:0 CoA Isotetradecanoyl-CoA  (cytosol)
   Genes: 500632.7.peg.906

11. 3-methylbutanoyl-CoA[acyl-carrier-protein] transferase
   acyl carrier protein + Isovaleryl-CoA <-> 3-methylbutanoyl-ACP,isovaleryl-ACP + CoA  (cytosol)
   Genes: 500632.7.peg.906

12. hexadecanoyl-ACP[acyl-carrier-protein] transferase
   CoA + Palmitoyl-ACP (n-C16:0ACP) <-> acyl carrier protein + Palmitoyl-CoA (n-C16:0CoA)  (cytosol)
   Genes: 500632.7.peg.906

13. stearyl-ACP[acyl-carrier-protein] transferase
   CoA + Octadecanoyl-ACP (n-C18:0ACP) <-> acyl carrier protein + Stearoyl-CoA (n-C18:0CoA)  (cytosol)
   Genes: 500632.7.peg.906

14. tetradecanoyl-ACP[acyl-carrier-protein] transferase
   CoA + Myristoyl-ACP (n-C14:0ACP) <-> acyl carrier protein + Tetradecanoyl-CoA (n-C14:0CoA)  (cytosol)
   Genes: 500632.7.peg.906

15. myristoyl-1-acylglycerol-3-phosphate O-acyltransferase
   1-tetradecanoyl-sn-glycerol 3-phosphate + Tetradecanoyl-CoA (n-C14:0CoA) -> CoA + 1,2-ditetradecanoyl-sn-glycerol 3-phosphate  (cytosol)
   Genes: 500632.7.peg.2053 or 500632.7.peg.2286

16. CDP-diacylglycerol synthetase (n-C14:0), EC 2.7.7.41
   CTP + H+ + 1,2-ditetradecanoyl-sn-glycerol 3-phosphate -> CDP-1,2-ditetradecanoylglycerol + Diphosphate  (cytosol)
   Genes: 500632.7.peg.2909

17. Phosphatidylglycerol synthase (n-C14:0)
   CDP-1,2-ditetradecanoylglycerol + Glycerol 3-phosphate -> CMP + H+ + Phosphatidylglycerophosphate (ditetradecanoyl, n-C14:0)  (cytosol)
   Genes: 500632.7.peg.126 or 500632.7.peg.1262

18. stearoyl-1-acylglycerol-3-phosphate O-acyltransferase
   1-octadecanoyl-sn-glycerol 3-phosphate + Stearoyl-CoA (n-C18:0CoA) -> CoA + 1,2-dioctadecanoyl-sn-glycerol 3-phosphate  (cytosol)
   Genes: 500632.7.peg.2053 or 500632.7.peg.2286

19. CDP-diacylglycerol synthetase (n-C18:0), EC 2.7.7.41
   CTP + H+ + 1,2-dioctadecanoyl-sn-glycerol 3-phosphate -> CDP-1,2-dioctadecanoylglycerol + Diphosphate  (cytosol)
   Genes: 500632.7.peg.2909

20. Phosphatidylglycerol synthase (n-C18:0), EC 2.7.8.5
   CDP-1,2-dioctadecanoylglycerol + Glycerol 3-phosphate -> CMP + H+ + Phosphatidylglycerophosphate (dioctadecanoyl, n-C18:0)  (cytosol)
   Genes: 500632.7.peg.126 or 500632.7.peg.1262

21. palmitoyl-1-acylglycerol-3-phosphate O-acyltransferase
   1-hexadecanoyl-sn-glycerol 3-phosphate + Palmitoyl-CoA (n-C16:0CoA) -> CoA + 1,2-dihexadecanoyl-sn-glycerol 3-phosphate  (cytosol)
   Genes: 500632.7.peg.2053 or 500632.7.peg.2286

22. CDP-diacylglycerol synthetase (n-C16:0), EC 2.7.7.41
   CTP + H+ + 1,2-dihexadecanoyl-sn-glycerol 3-phosphate -> CDP-1,2-dihexadecanoylglycerol + Diphosphate  (cytosol)
   Genes: 500632.7.peg.2909

23. Phosphatidylglycerol synthase (n-C16:0), EC 2.7.8.5
   CDP-1,2-dihexadecanoylglycerol + Glycerol 3-phosphate -> CMP + H+ + Phosphatidylglycerophosphate (dihexadecanoyl, n-C16:0)  (cytosol)
   Genes: 500632.7.peg.126 or 500632.7.peg.1262

24. isotetradecanoyl-1-acylglycerol-3-phosphate O-acyltransferase
   1-isotetradecanoyl-sn-glycerol 3-phosphate (12-methyl-tridecanoyl, iso-C14) + fa1coa,Iso-C14:0 CoA Isotetradecanoyl-CoA -> CoA + H+ + 1,2-diisotetradecanoyl-sn-glycerol 3-phosphate (12-methyl-tridecanoyl, iso-C14)  (cytosol)
   Genes: 500632.7.peg.2053 or 500632.7.peg.2286

25. isotetradecanoyl-phosphatidate cytidylyltransferase
   CTP + H+ + 1,2-diisotetradecanoyl-sn-glycerol 3-phosphate (12-methyl-tridecanoyl, iso-C14) -> CDP-1,2-diisotetradecanoylglycerol (12-methyl-tridecanoyl, iso-C14) + Diphosphate  (cytosol)
   Genes: 500632.7.peg.2909

26. isotetradecanoyl-CDPdiacylglycerolsn-glycerol-3-phosphate 3-phosphatidyltransferase
   CDP-1,2-diisotetradecanoylglycerol (12-methyl-tridecanoyl, iso-C14) + Glycerol 3-phosphate -> CMP + H+ + Phosphatidylglycerophosphate (12-methyltridecanoyl, iso-C14)  (cytosol)
   Genes: 500632.7.peg.126 or 500632.7.peg.1262

27. isotetradecanoyl-glycerol-3-phosphate O-acyltransferase
   Glycerol 3-phosphate + H+ + fa1coa,Iso-C14:0 CoA Isotetradecanoyl-CoA -> 1-isotetradecanoyl-sn-glycerol 3-phosphate (12-methyl-tridecanoyl, iso-C14) + CoA  (cytosol)
   Genes: (500632.7.peg.1241 and 500632.7.peg.1578) or (500632.7.peg.1578 and 500632.7.peg.3125)

28. isopentadecanoyl-1-acylglycerol-3-phosphate O-acyltransferase
   1-isopentadecanoyl-sn-glycerol 3-phosphate (13-methyl-tetradecanoyl, iso-C15) + fa3coa,Iso-C15:0 CoA Isopentadecanoyl-CoA -> CoA + H+ + 1,2-diisopentadecanoyl-sn-glycerol 3-phosphate (13-methyl-tetradecanoyl, iso-C15)  (cytosol)
   Genes: 500632.7.peg.2053 or 500632.7.peg.2286

29. isopentadecanoyl-phosphatidate cytidylyltransferase
   CTP + H+ + 1,2-diisopentadecanoyl-sn-glycerol 3-phosphate (13-methyl-tetradecanoyl, iso-C15) -> CDP-1,2-diisopentadecanoylglycerol (13-methyl-tetradecanoyl, iso-C15) + Diphosphate  (cytosol)
   Genes: 500632.7.peg.2909

30. isopentadecanoyl-CDPdiacylglycerolsn-glycerol-3-phosphate 3-phosphatidyltransferase
   CDP-1,2-diisopentadecanoylglycerol (13-methyl-tetradecanoyl, iso-C15) + Glycerol 3-phosphate -> CMP + H+ + Phosphatidylglycerophosphate (13-methyltetradecanoyl, iso-C15)  (cytosol)
   Genes: 500632.7.peg.126 or 500632.7.peg.1262

31. isopentadecanoyl-glycerol-3-phosphate O-acyltransferase
   Glycerol 3-phosphate + H+ + fa3coa,Iso-C15:0 CoA Isopentadecanoyl-CoA -> 1-isopentadecanoyl-sn-glycerol 3-phosphate (13-methyl-tetradecanoyl, iso-C15) + CoA  (cytosol)
   Genes: (500632.7.peg.1241 and 500632.7.peg.1578) or (500632.7.peg.1578 and 500632.7.peg.3125)

32. isoheptadecanoyl-1-acylglycerol-3-phosphate O-acyltransferase
   1-isoheptadecanoyl-sn-glycerol 3-phosphate (15-methyl-hexadecanoyl, iso-C17) + fa11coa, Iso-C17:0 CoA Isoheptadecanoyl-CoA -> CoA + 1,2-diisoheptadecanoyl-sn-glycerol 3-phosphate (15-methyl-hexadecanoyl, iso-C17)  (cytosol)
   Genes: 500632.7.peg.2053 or 500632.7.peg.2286

33. isoheptadecanoyl-phosphatidate cytidylyltransferase
   CTP + H+ + 1,2-diisoheptadecanoyl-sn-glycerol 3-phosphate (15-methyl-hexadecanoyl, iso-C17) -> CDP-1,2-diisoheptadecanoylglycerol (15-methyl-hexadecanoyl, iso-C17) + Diphosphate  (cytosol)
   Genes: 500632.7.peg.2909

34. isoheptadecanoyl-CDPdiacylglycerolsn-glycerol-3-phosphate 3-phosphatidyltransferase
   CDP-1,2-diisoheptadecanoylglycerol (15-methyl-hexadecanoyl, iso-C17) + Glycerol 3-phosphate -> CMP + H+ + Phosphatidylglycerophosphate (15-methyl-hexadecanoyl, iso-C17)  (cytosol)
   Genes: 500632.7.peg.126 or 500632.7.peg.1262

35. isoheptadecanoyl-glycerol-3-phosphate O-acyltransferase
   Glycerol 3-phosphate + fa11coa, Iso-C17:0 CoA Isoheptadecanoyl-CoA -> 1-isoheptadecanoyl-sn-glycerol 3-phosphate (15-methyl-hexadecanoyl, iso-C17) + CoA  (cytosol)
   Genes: (500632.7.peg.1241 and 500632.7.peg.1578) or (500632.7.peg.1578 and 500632.7.peg.3125)

36. isohexadecanoyl-1-acylglycerol-3-phosphate O-acyltransferase
   1-isohexadecanoyl-sn-glycerol 3-phosphate (14-methyl-pentadecanoyl, iso-C16) + fa6coa,Iso-C16:0 CoA Isohexadecanoyl-CoA -> CoA + H+ + 1,2-diisohexadecanoyl-sn-glycerol 3-phosphate (14-methyl-pentadecanoyl, iso-C16)  (cytosol)
   Genes: 500632.7.peg.2053 or 500632.7.peg.2286

37. isohexadecanoyl-phosphatidate cytidylyltransferase
   CTP + H+ + 1,2-diisohexadecanoyl-sn-glycerol 3-phosphate (14-methyl-pentadecanoyl, iso-C16) -> CDP-1,2-diisohexadecanoylglycerol (14-methyl-pentadecanoyl, iso-C16) + Diphosphate  (cytosol)
   Genes: 500632.7.peg.2909

38. isohexadecanoyl-CDPdiacylglycerolsn-glycerol-3-phosphate 3-phosphatidyltransferase
   CDP-1,2-diisohexadecanoylglycerol (14-methyl-pentadecanoyl, iso-C16) + Glycerol 3-phosphate -> CMP + H+ + Phosphatidylglycerophosphate (14-methylpentadecanoyl, iso-C16)  (cytosol)
   Genes: 500632.7.peg.126 or 500632.7.peg.1262

39. isohexadecanoyl-glycerol-3-phosphate O-acyltransferase
   Glycerol 3-phosphate + H+ + fa6coa,Iso-C16:0 CoA Isohexadecanoyl-CoA -> 1-isohexadecanoyl-sn-glycerol 3-phosphate (14-methyl-pentadecanoyl, iso-C16) + CoA  (cytosol)
   Genes: (500632.7.peg.1241 and 500632.7.peg.1578) or (500632.7.peg.1578 and 500632.7.peg.3125)

40. anteisopentadecanoyl-1-acylglycerol-3-phosphate O-acyltransferase
   1-anteisopentadecanoyl-sn-glycerol 3-phosphate (12-methyl-tetradecanoyl, anteiso-C15) + fa4coa,Anteiso-C15:0 CoA Anteisopentadecanoyl-CoA -> CoA + H+ + 1,2-dianteisopentadecanoyl-sn-glycerol 3-phosphate (12-methyl-tetradecanoyl, anteiso-C15)  (cytosol)
   Genes: 500632.7.peg.2053 or 500632.7.peg.2286

41. anteisopentadecanoyl-phosphatidate cytidylyltransferase
   CTP + H+ + 1,2-dianteisopentadecanoyl-sn-glycerol 3-phosphate (12-methyl-tetradecanoyl, anteiso-C15) -> CDP-1,2-dianteisopentadecanoylglycerol (12-methyl-tetradecanoyl, anteiso-C15) + Diphosphate  (cytosol)
   Genes: 500632.7.peg.2909

42. anteisopentadecanoyl-CDPdiacylglycerolsn-glycerol-3-phosphate 3-phosphatidyltransferase
   CDP-1,2-dianteisopentadecanoylglycerol (12-methyl-tetradecanoyl, anteiso-C15) + Glycerol 3-phosphate -> CMP + H+ + Phosphatidylglycerophosphate (12-methyl-tetradecanoyl, anteiso-C15)  (cytosol)
   Genes: 500632.7.peg.126 or 500632.7.peg.1262

43. anteisopentadecanoyl-glycerol-3-phosphate O-acyltransferase
   fa4coa,Anteiso-C15:0 CoA Anteisopentadecanoyl-CoA + Glycerol 3-phosphate + H+ -> 1-anteisopentadecanoyl-sn-glycerol 3-phosphate (12-methyl-tetradecanoyl, anteiso-C15) + CoA  (cytosol)
   Genes: (500632.7.peg.1241 and 500632.7.peg.1578) or (500632.7.peg.1578 and 500632.7.peg.3125)

44. anteisoheptadecanoyl-1-acylglycerol-3-phosphate O-acyltransferase
   1-anteisoheptadecanoyl-sn-glycerol 3-phosphate (14-methyl-hexadecanoyl, anteiso-C17) + fa12coa,Anteiso-C17:0 CoA Anteisoheptadecanoyl-CoA -> CoA + 1,2-dianteisoheptadecanoyl-sn-glycerol 3-phosphate (14-methyl-hexadecanoyl, anteiso-C17)  (cytosol)
   Genes: 500632.7.peg.2053 or 500632.7.peg.2286

45. anteisoheptadecanoyl-phosphatidate cytidylyltransferase
   CTP + H+ + 1,2-dianteisoheptadecanoyl-sn-glycerol 3-phosphate (14-methyl-hexadecanoyl, anteiso-C17) -> CDP-1,2-dianteisoheptadecanoylglycerol (14-methyl-hexadecanoyl, anteiso-C17) + Diphosphate  (cytosol)
   Genes: 500632.7.peg.2909

46. anteisoheptadecanoyl-CDPdiacylglycerolsn-glycerol-3-phosphate 3-phosphatidyltransferase
   CDP-1,2-dianteisoheptadecanoylglycerol (14-methyl-hexadecanoyl, anteiso-C17) + Glycerol 3-phosphate -> CMP + H+ + Phosphatidylglycerophosphate (14-methyl-hexadecanoyl, anteiso-C17)  (cytosol)
   Genes: 500632.7.peg.126 or 500632.7.peg.1262

47. anteisoheptadecanoyl-glycerol-3-phosphate O-acyltransferase
   fa12coa,Anteiso-C17:0 CoA Anteisoheptadecanoyl-CoA + Glycerol 3-phosphate -> 1-anteisoheptadecanoyl-sn-glycerol 3-phosphate (14-methyl-hexadecanoyl, anteiso-C17) + CoA  (cytosol)
   Genes: (500632.7.peg.1241 and 500632.7.peg.1578) or (500632.7.peg.1578 and 500632.7.peg.3125)

48. anteisopentadecanoyl-UDP-glucosyltransferase (monoglucosyl)
   1,2-Dianteisopentadecanoyl-sn-glycerol + UDPglucose <-> H+ + Monoglucosyl-1,2 dianteisopentadecanoylglycerol + UDP  (cytosol)
   Genes: 500632.7.peg.3126

49. anteisopentadecanoyl-UDP-glucosyltransferase (diglucosyl)
   Monoglucosyl-1,2 dianteisopentadecanoylglycerol + UDPglucose <-> Diglucosyl-1,2 dianteisopentadecanoylglycerol + H+ + UDP  (cytosol)
   Genes: 500632.7.peg.3126

50. apolipoprotein N acyl transferase
   Acetyl-CoA + H2O + 2,3,4,5-Tetrahydrodipicolinate <-> N Acetyl L 2 amino 6 oxopimelate + CoA  (cytosol)
   Genes: 500632.7.peg.79

51. myristoyl-cardiolipin synthase
   2 Phosphatidylglycerol (ditetradecanoyl, n-C14:0) <-> cardiolipin (tetratetradecanoyl, n-C14:0) + Glycerol  (cytosol)
   Genes: 500632.7.peg.218

52. palmitoyl-cardiolipin synthase
   2 Phosphatidylglycerol (dihexadecanoyl, n-C16:0) <-> cardiolipin (tetrahexadecanoyl, n-C16:0) + Glycerol  (cytosol)
   Genes: 500632.7.peg.218

53. stearoyl-cardiolipin synthase
   2 Phosphatidylglycerol (dioctadecanoyl, n-C18:0) <-> cardiolipin (tetraoctadecanoyl, n-C18:0) + Glycerol  (cytosol)
   Genes: 500632.7.peg.218

54. anteisopentadecanoyl-cardiolipin synthase
   2 Phosphatidylglycerol (12-methyl-tetradecanoyl, anteiso-C15) <-> cardiolipin (12-methyl-tetradecanoyl, anteiso-C15) + Glycerol  (cytosol)
   Genes: 500632.7.peg.218

55. anteisoheptadecanoyl-cardiolipin synthase
   2 Phosphatidylglycerol (14-methyl-hexadecanoyl, anteiso-C17) <-> cardiolipin (14-methyl-hexadecanoyl, anteiso-C17) + Glycerol  (cytosol)
   Genes: 500632.7.peg.218

56. isotetradecanoyl-cardiolipin synthase
   2 Phosphatidylglycerol (12-methyltridecanoyl, iso-C14) <-> cardiolipin (12-methyl-tridecanoyl, iso-C14) + Glycerol  (cytosol)
   Genes: 500632.7.peg.218

57. isopentadecanoyl-cardiolipin synthase
   2 Phosphatidylglycerol (13-methyltetradecanoyl, iso-C15) <-> cardiolipin (13-methyl-tetradecanoyl, iso-C15) + Glycerol  (cytosol)
   Genes: 500632.7.peg.218

58. isohexadecanoyl-cardiolipin synthase
   2 Phosphatidylglycerol (14-methylpentadecanoyl, iso-C16) <-> cardiolipin (14-methyl-pentadecanoyl, iso-C16) + Glycerol  (cytosol)
   Genes: 500632.7.peg.218

59. isoheptadecanoyl-cardiolipin synthase
   2 Phosphatidylglycerol (15-methyl-hexadecanoyl, iso-C17) <-> cardiolipin (15-methyl-hexadecanoyl, iso-C17) + Glycerol  (cytosol)
   Genes: 500632.7.peg.218

60. Glycerol Kinase, EC 2.7.1.30
   ATP + Glycerol -> ADP + Glycerol 3-phosphate + H+  (cytosol)
   Genes: 500632.7.peg.2748

61. glycerol-3-phosphate acyltransferase (C12:0), EC 2.3.1.15
   Dodecanoyl-ACP (n-C12:0ACP) + Glycerol 3-phosphate -> 1-acyl-sn-glycerol 3-phosphate(2-) + acyl carrier protein  (cytosol)
   Genes: (500632.7.peg.1241 and 500632.7.peg.1578) or (500632.7.peg.1578 and 500632.7.peg.3125)

62. 1-tetradecanoyl-sn-glycerol 3-phosphate O-acyltransferase (n-C12:0), EC 2.3.1.51
   1-acyl-sn-glycerol 3-phosphate(2-) + Dodecanoyl-ACP (n-C12:0ACP) -> acyl carrier protein + 1,2-didodecanoyl-sn-glycerol 3-phosphate  (cytosol)
   Genes: 500632.7.peg.2053 or 500632.7.peg.2286

63. CDP-diacylglycerol synthetase (n-C12:0), EC 2.7.7.41
   CTP + H+ + 1,2-didodecanoyl-sn-glycerol 3-phosphate -> CDP-1,2-didodecanoylglycerol + Diphosphate  (cytosol)
   Genes: 500632.7.peg.2909

64. Phosphatidylglycerol synthase (n-C12:0), EC 2.7.8.5
   CDP-1,2-didodecanoylglycerol + Glycerol 3-phosphate -> CMP + H+ + Phosphatidylglycerophosphate (didodecanoyl, n-C12:0)  (cytosol)
   Genes: 500632.7.peg.126 or 500632.7.peg.1262

65. Lysophospholipase L1 (2-acylglycerophosphotidate, n-C12:0)
   1-acyl-sn-glycerol 3-phosphate(2-) + H2O -> laurate + Glycerol 3-phosphate + H+  (cytosol)
   Genes: 500632.7.peg.3150 or 500632.7.peg.317

66. glycerol-3-phosphate acyltransferase (C14:0), EC 2.3.1.15
   Glycerol 3-phosphate + Myristoyl-ACP (n-C14:0ACP) -> 1-tetradecanoyl-sn-glycerol 3-phosphate + acyl carrier protein  (cytosol)
   Genes: (500632.7.peg.1241 and 500632.7.peg.1578) or (500632.7.peg.1578 and 500632.7.peg.3125)

67. 1-tetradecanoyl-sn-glycerol 3-phosphate O-acyltransferase (n-C14:0), EC 2.3.1.51
   1-tetradecanoyl-sn-glycerol 3-phosphate + Myristoyl-ACP (n-C14:0ACP) -> acyl carrier protein + 1,2-ditetradecanoyl-sn-glycerol 3-phosphate  (cytosol)
   Genes: 500632.7.peg.2053 or 500632.7.peg.2286

68. Lysophospholipase L1 (2-acylglycerophosphotidate, n-C14:0)
   1-tetradecanoyl-sn-glycerol 3-phosphate + H2O -> Glycerol 3-phosphate + H+ + tetradecanoate (n-C14:0)  (cytosol)
   Genes: 500632.7.peg.3150 or 500632.7.peg.317

69. glycerol-3-phosphate acyltransferase (C14:1), EC 2.3.1.15
   Glycerol 3-phosphate + cis-tetradec-7-enoyl-[acyl-carrier protein] (n-C14:1) -> 1-tetradec-7-enoyl-sn-glycerol 3-phosphate + acyl carrier protein  (cytosol)
   Genes: (500632.7.peg.1241 and 500632.7.peg.1578) or (500632.7.peg.1578 and 500632.7.peg.3125)

70. 1-tetradec-7-enoyl-sn-glycerol 3-phosphate O-acyltransferase (n-C14:1), EC 2.3.1.51
   1-tetradec-7-enoyl-sn-glycerol 3-phosphate + cis-tetradec-7-enoyl-[acyl-carrier protein] (n-C14:1) -> acyl carrier protein + 1,2-ditetradec-7-enoyl-sn-glycerol 3-phosphate  (cytosol)
   Genes: 500632.7.peg.2053 or 500632.7.peg.2286

71. CDP-diacylglycerol synthetase (n-C14:1), EC 2.7.7.41
   CTP + H+ + 1,2-ditetradec-7-enoyl-sn-glycerol 3-phosphate -> CDP-1,2-ditetradec-7-enoylglycerol + Diphosphate  (cytosol)
   Genes: 500632.7.peg.2909

72. Phosphatidylglycerol synthase (n-C14:1)
   CDP-1,2-ditetradec-7-enoylglycerol + Glycerol 3-phosphate -> CMP + H+ + Phosphatidylglycerophosphate (ditetradec-7-enoyl, n-C14:1)  (cytosol)
   Genes: 500632.7.peg.126 or 500632.7.peg.1262

73. Lysophospholipase L1 (2-acylglycerophosphotidate, n-C14:1)
   1-tetradec-7-enoyl-sn-glycerol 3-phosphate + H2O -> Glycerol 3-phosphate + H+ + tetradecenoate (n-C14:1)  (cytosol)
   Genes: 500632.7.peg.3150 or 500632.7.peg.317

74. glycerol-3-phosphate acyltransferase (C16:0), EC 2.3.1.15
   Glycerol 3-phosphate + Palmitoyl-ACP (n-C16:0ACP) -> 1-hexadecanoyl-sn-glycerol 3-phosphate + acyl carrier protein  (cytosol)
   Genes: (500632.7.peg.1241 and 500632.7.peg.1578) or (500632.7.peg.1578 and 500632.7.peg.3125)

75. 1-hexadecanoyl-sn-glycerol 3-phosphate O-acyltransferase (n-C16:0), EC 2.3.1.51
   1-hexadecanoyl-sn-glycerol 3-phosphate + Palmitoyl-ACP (n-C16:0ACP) -> acyl carrier protein + 1,2-dihexadecanoyl-sn-glycerol 3-phosphate  (cytosol)
   Genes: 500632.7.peg.2053 or 500632.7.peg.2286

76. Lysophospholipase L1 (2-acylglycerophosphotidate, n-C16:0)
   1-hexadecanoyl-sn-glycerol 3-phosphate + H2O -> Glycerol 3-phosphate + H+ + Hexadecanoate (n-C16:0)  (cytosol)
   Genes: 500632.7.peg.3150 or 500632.7.peg.317

77. glycerol-3-phosphate acyltransferase (C16:1), EC 2.3.1.15
   Glycerol 3-phosphate + cis-hexadec-9-enoyl-[acyl-carrier protein] (n-C16:1) -> 1-hexadec-9-enoyl-sn-glycerol 3-phosphate + acyl carrier protein  (cytosol)
   Genes: (500632.7.peg.1241 and 500632.7.peg.1578) or (500632.7.peg.1578 and 500632.7.peg.3125)

78. 1-hexadec-7-enoyl-sn-glycerol 3-phosphate O-acyltransferase (n-C16:1), EC 2.3.1.51
   1-hexadec-9-enoyl-sn-glycerol 3-phosphate + cis-hexadec-9-enoyl-[acyl-carrier protein] (n-C16:1) -> acyl carrier protein + 1,2-dihexadec-9-enoyl-sn-glycerol 3-phosphate  (cytosol)
   Genes: 500632.7.peg.2053 or 500632.7.peg.2286

79. CDP-diacylglycerol synthetase (n-C16:1), EC 2.7.7.41
   CTP + H+ + 1,2-dihexadec-9-enoyl-sn-glycerol 3-phosphate -> CDP-1,2-dihexadec-9-enoylglycerol + Diphosphate  (cytosol)
   Genes: 500632.7.peg.2909

80. Phosphatidylglycerol synthase (n-C16:1), EC 2.7.8.5
   CDP-1,2-dihexadec-9-enoylglycerol + Glycerol 3-phosphate -> CMP + H+ + Phosphatidylglycerophosphate (dihexadec-9-enoyl, n-C16:1)  (cytosol)
   Genes: 500632.7.peg.126 or 500632.7.peg.1262

81. Lysophospholipase L1 (2-acylglycerophosphotidate, n-C16:1)
   1-hexadec-9-enoyl-sn-glycerol 3-phosphate + H2O -> Glycerol 3-phosphate + H+ + Hexadecenoate (n-C16:1)  (cytosol)
   Genes: 500632.7.peg.3150 or 500632.7.peg.317

82. glycerol-3-phosphate acyltransferase (C18:0), EC 2.3.1.15
   Glycerol 3-phosphate + Octadecanoyl-ACP (n-C18:0ACP) -> 1-octadecanoyl-sn-glycerol 3-phosphate + acyl carrier protein  (cytosol)
   Genes: (500632.7.peg.1241 and 500632.7.peg.1578) or (500632.7.peg.1578 and 500632.7.peg.3125)

83. 1-octadecanoyl-sn-glycerol 3-phosphate O-acyltransferase (n-C18:0), EC 2.3.1.51
   1-octadecanoyl-sn-glycerol 3-phosphate + Octadecanoyl-ACP (n-C18:0ACP) -> acyl carrier protein + 1,2-dioctadecanoyl-sn-glycerol 3-phosphate  (cytosol)
   Genes: 500632.7.peg.2053 or 500632.7.peg.2286

84. Lysophospholipase L1 (2-acylglycerophosphotidate, n-C18:0)
   1-octadecanoyl-sn-glycerol 3-phosphate + H2O -> Glycerol 3-phosphate + H+ + octadecanoate (n-C18:0)  (cytosol)
   Genes: 500632.7.peg.3150 or 500632.7.peg.317

85. glycerol-3-phosphate acyltransferase (C18:1), EC 2.3.1.15
   Glycerol 3-phosphate + cis-octadec-11-enoyl-[acyl-carrier protein] (n-C18:1) -> 1-octadec-11-enoyl-sn-glycerol 3-phosphate + acyl carrier protein  (cytosol)
   Genes: (500632.7.peg.1241 and 500632.7.peg.1578) or (500632.7.peg.1578 and 500632.7.peg.3125)

86. 1-octadec-7-enoyl-sn-glycerol 3-phosphate O-acyltransferase (n-C18:1), EC 2.3.1.51
   1-octadec-11-enoyl-sn-glycerol 3-phosphate + cis-octadec-11-enoyl-[acyl-carrier protein] (n-C18:1) -> acyl carrier protein + 1,2-dioctadec-11-enoyl-sn-glycerol 3-phosphate  (cytosol)
   Genes: 500632.7.peg.2053 or 500632.7.peg.2286

87. CDP-diacylglycerol synthetase (n-C18:1), EC 2.7.7.41
   CTP + H+ + 1,2-dioctadec-11-enoyl-sn-glycerol 3-phosphate -> CDP-1,2-dioctadec-11-enoylglycerol + Diphosphate  (cytosol)
   Genes: 500632.7.peg.2909

88. Phosphatidylglycerol synthase (n-C18:1), EC 2.7.8.5
   CDP-1,2-dioctadec-11-enoylglycerol + Glycerol 3-phosphate -> CMP + H+ + Phosphatidylglycerophosphate (dioctadec-11-enoyl, n-C18:1)  (cytosol)
   Genes: 500632.7.peg.126 or 500632.7.peg.1262

89. Lysophospholipase L1 (2-acylglycerophosphotidate, n-C18:1)
   1-octadec-11-enoyl-sn-glycerol 3-phosphate + H2O -> Glycerol 3-phosphate + H+ + octadecenoate (n-C18:1)  (cytosol)
   Genes: 500632.7.peg.3150 or 500632.7.peg.317

90. Glycerol-3-Phosphate Dehydrogenase (NAD), EC 1.1.1.8, 1.1.1.94
   Glycerol 3-phosphate + NAD+ <-> Dihydroxyacetone phosphate + H+ + NADH  (cytosol)
   Genes: 500632.7.peg.1242

91. Alkaline Phosphatase, EC 3.1.3, 3.1.3.1, 3.1.3.2
   Dihydroxyacetone phosphate + H2O -> glycerone + phosphate  (cytosol)
   Genes: 500632.7.peg.1932

92. glycerol-3-phosphate dehydrogenase (NADP), EC 1.1.1.94
   Glycerol 3-phosphate + NADP+ <-> Dihydroxyacetone phosphate + H+ + NADPH  (cytosol)
   Genes: 500632.7.peg.1242

93. diacylglycerol kinase (n-C12:0)
   1,2-Diacyl-sn-glycerol (didodecanoyl, n-C12:0) + ATP -> ADP + H+ + 1,2-didodecanoyl-sn-glycerol 3-phosphate  (cytosol)
   Genes: 500632.7.peg.2690

94. diacylglycerol kinase (n-C14:0)
   1,2-Diacyl-sn-glycerol (ditetradecanoyl, n-C14:0) + ATP -> ADP + H+ + 1,2-ditetradecanoyl-sn-glycerol 3-phosphate  (cytosol)
   Genes: 500632.7.peg.2690

95. diacylglycerol kinase (n-C14:1)
   1,2-Diacyl-sn-glycerol (ditetradec-7-enoyl, n-C14:1) + ATP -> ADP + H+ + 1,2-ditetradec-7-enoyl-sn-glycerol 3-phosphate  (cytosol)
   Genes: 500632.7.peg.2690

96. diacylglycerol kinase (n-C16:0), EC 2.7.1.107
   1,2-Diacyl-sn-glycerol (dihexadecanoyl, n-C16:0) + ATP -> ADP + H+ + 1,2-dihexadecanoyl-sn-glycerol 3-phosphate  (cytosol)
   Genes: 500632.7.peg.2690

97. diacylglycerol kinase (n-C16:1)
   1,2-Diacyl-sn-glycerol (dihexadec-9-enoyl, n-C16:1) + ATP -> ADP + H+ + 1,2-dihexadec-9-enoyl-sn-glycerol 3-phosphate  (cytosol)
   Genes: 500632.7.peg.2690

98. diacylglycerol kinase (n-C18:0)
   1,2-Diacyl-sn-glycerol (dioctadecanoyl, n-C18:0) + ATP -> ADP + H+ + 1,2-dioctadecanoyl-sn-glycerol 3-phosphate  (cytosol)
   Genes: 500632.7.peg.2690

99. diacylglycerol kinase (n-C18:1)
   1,2-Diacyl-sn-glycerol (dioctadec-11-enoyl, n-C18:1) + ATP -> ADP + H+ + 1,2-dioctadec-11-enoyl-sn-glycerol 3-phosphate  (cytosol)
   Genes: 500632.7.peg.2690

100. Glycerophosphodiester Phosphodiesterase (Glycerophosphocholine), EC 3.1.4.2, 3.1.4.46
   sn-Glycero-3-phosphocholine + H2O -> Choline + Glycerol 3-phosphate + H+  (cytosol)
   Genes: 500632.7.peg.2189 or 500632.7.peg.3601

101. anteisoheptadecanoyl-Diacylglycerol kinase
   1,2-Dianteisoheptadecanoyl-sn-glycerol + ATP -> ADP + H+ + 1,2-dianteisoheptadecanoyl-sn-glycerol 3-phosphate (14-methyl-hexadecanoyl, anteiso-C17)  (cytosol)
   Genes: 500632.7.peg.2690

102. anteisopentadecanoyl-Diacylglycerol kinase
   1,2-Dianteisopentadecanoyl-sn-glycerol + ATP -> ADP + H+ + 1,2-dianteisopentadecanoyl-sn-glycerol 3-phosphate (12-methyl-tetradecanoyl, anteiso-C15)  (cytosol)
   Genes: 500632.7.peg.2690

103. isoheptadecanoyl-Diacylglycerol kinase
   1,2-Diisoheptadecanoyl-sn-glycerol + ATP -> ADP + H+ + 1,2-diisoheptadecanoyl-sn-glycerol 3-phosphate (15-methyl-hexadecanoyl, iso-C17)  (cytosol)
   Genes: 500632.7.peg.2690

104. isohexadecanoyl-Diacylglycerol kinase
   1,2-Diisohexadecanoyl-sn-glycerol + ATP -> ADP + H+ + 1,2-diisohexadecanoyl-sn-glycerol 3-phosphate (14-methyl-pentadecanoyl, iso-C16)  (cytosol)
   Genes: 500632.7.peg.2690

105. isopentadecanoyl-Diacylglycerol kinase
   1,2-Diisopentadecanoyl-sn-glycerol + ATP -> ADP + H+ + 1,2-diisopentadecanoyl-sn-glycerol 3-phosphate (13-methyl-tetradecanoyl, iso-C15)  (cytosol)
   Genes: 500632.7.peg.2690

106. isotetradecanoyl-Diacylglycerol kinase
   1,2-Diisotetradecanoyl-sn-glycerol + ATP -> ADP + H+ + 1,2-diisotetradecanoyl-sn-glycerol 3-phosphate (12-methyl-tridecanoyl, iso-C14)  (cytosol)
   Genes: 500632.7.peg.2690

107. Lysophospholipase L1 (2-acylglycerophosphoethanolamine, n-C12:0)
   1-Acyl-sn-glycero-3-phosphoethanolamine (n-C12:0) + H2O -> laurate + sn-Glycero-3-phosphoethanolamine + H+  (cytosol)
   Genes: 500632.7.peg.3150 or 500632.7.peg.317

108. Glycerophosphodiester phosphodiesterase (Glycerophosphoethanolamine), EC 3.1.4.2, 3.1.4.46
   sn-Glycero-3-phosphoethanolamine + H2O -> Ethanolamine + Glycerol 3-phosphate + H+  (cytosol)
   Genes: 500632.7.peg.2189 or 500632.7.peg.3601

109. Lysophospholipase L1 (2-acylglycerophosphoethanolamine, n-C14:0)
   1-Acyl-sn-glycero-3-phosphoethanolamine (n-C14:0) + H2O -> sn-Glycero-3-phosphoethanolamine + H+ + tetradecanoate (n-C14:0)  (cytosol)
   Genes: 500632.7.peg.3150 or 500632.7.peg.317

110. Lysophospholipase L1 (2-acylglycerophosphoethanolamine, n-C14:1)
   1-Acyl-sn-glycero-3-phosphoethanolamine (n-C14:1) + H2O -> sn-Glycero-3-phosphoethanolamine + H+ + tetradecenoate (n-C14:1)  (cytosol)
   Genes: 500632.7.peg.3150 or 500632.7.peg.317

111. Lysophospholipase L1 (2-acylglycerophosphoethanolamine, n-C16:0)
   1-Acyl-sn-glycero-3-phosphoethanolamine (n-C16:0) + H2O -> sn-Glycero-3-phosphoethanolamine + H+ + Hexadecanoate (n-C16:0)  (cytosol)
   Genes: 500632.7.peg.3150 or 500632.7.peg.317

112. Lysophospholipase L1 (2-acylglycerophosphoethanolamine, n-C16:1)
   1-Acyl-sn-glycero-3-phosphoethanolamine (n-C16:1) + H2O -> sn-Glycero-3-phosphoethanolamine + H+ + Hexadecenoate (n-C16:1)  (cytosol)
   Genes: 500632.7.peg.3150 or 500632.7.peg.317

113. Lysophospholipase L1 (2-acylglycerophosphoethanolamine, n-C18:0)
   1-Acyl-sn-glycero-3-phosphoethanolamine (n-C18:0) + H2O -> sn-Glycero-3-phosphoethanolamine + H+ + octadecanoate (n-C18:0)  (cytosol)
   Genes: 500632.7.peg.3150 or 500632.7.peg.317

114. Lysophospholipase L1 (2-acylglycerophosphoethanolamine, n-C18:1)
   1-Acyl-sn-glycero-3-phosphoethanolamine (n-C18:1) + H2O -> sn-Glycero-3-phosphoethanolamine + H+ + octadecenoate (n-C18:1)  (cytosol)
   Genes: 500632.7.peg.3150 or 500632.7.peg.317

115. Lysophospholipase L1 (2-acylglycerophosphoglycerol, n-C12:0)
   1-Acyl-sn-glycero-3-phosphoglycerol (n-C12:0) + H2O -> laurate + Glycerophosphoglycerol + H+  (cytosol)
   Genes: 500632.7.peg.3150 or 500632.7.peg.317

116. Glycerophosphodiester phosphodiesterase (Glycerophosphoglycerol), EC 3.1.4.46
   Glycerophosphoglycerol + H2O -> Glycerol 3-phosphate + Glycerol + H+  (cytosol)
   Genes: 500632.7.peg.2189 or 500632.7.peg.3601

117. Lysophospholipase L1 (2-acylglycerophosphoglycerol, n-C14:0)
   1-Acyl-sn-glycero-3-phosphoglycerol (n-C14:0) + H2O -> Glycerophosphoglycerol + H+ + tetradecanoate (n-C14:0)  (cytosol)
   Genes: 500632.7.peg.3150 or 500632.7.peg.317

118. Lysophospholipase L1 (2-acylglycerophosphoglycerol, n-C14:1)
   1-Acyl-sn-glycero-3-phosphoglycerol (n-C14:1) + H2O -> Glycerophosphoglycerol + H+ + tetradecenoate (n-C14:1)  (cytosol)
   Genes: 500632.7.peg.3150 or 500632.7.peg.317

119. Lysophospholipase L1 (2-acylglycerophosphoglycerol, n-C16:0)
   1-Acyl-sn-glycero-3-phosphoglycerol (n-C16:0) + H2O -> Glycerophosphoglycerol + H+ + Hexadecanoate (n-C16:0)  (cytosol)
   Genes: 500632.7.peg.3150 or 500632.7.peg.317

120. Lysophospholipase L1 (2-acylglycerophosphoglycerol, n-C16:1)
   1-Acyl-sn-glycero-3-phosphoglycerol (n-C16:1) + H2O -> Glycerophosphoglycerol + H+ + Hexadecenoate (n-C16:1)  (cytosol)
   Genes: 500632.7.peg.3150 or 500632.7.peg.317

121. Lysophospholipase L1 (2-acylglycerophosphoglycerol, n-C18:0)
   1-Acyl-sn-glycero-3-phosphoglycerol (n-C18:0) + H2O -> Glycerophosphoglycerol + H+ + octadecanoate (n-C18:0)  (cytosol)
   Genes: 500632.7.peg.3150 or 500632.7.peg.317

122. Lysophospholipase L1 (2-acylglycerophosphoglycerol, n-C18:1)
   1-Acyl-sn-glycero-3-phosphoglycerol (n-C18:1) + H2O -> Glycerophosphoglycerol + H+ + octadecenoate (n-C18:1)  (cytosol)
   Genes: 500632.7.peg.3150 or 500632.7.peg.317

123. Lysophospholipase L2 (2-acylglycerophosphotidate, n-C12:0), EC 3.1.1.5
   2-dodecanoyl-sn-glycerol 3-phosphate + H2O -> laurate + Glycerol 3-phosphate + 2 H+  (cytosol)
   Genes: 500632.7.peg.3150 or 500632.7.peg.317

124. Lysophospholipase L2 (2-acylglycerophosphotidate, n-C14:0), EC 3.1.1.5
   2-tetradecanoyl-sn-glycerol 3-phosphate + H2O -> Glycerol 3-phosphate + 2 H+ + tetradecanoate (n-C14:0)  (cytosol)
   Genes: 500632.7.peg.3150 or 500632.7.peg.317

125. Lysophospholipase L2 (2-acylglycerophosphotidate, n-C14:1), EC 3.1.1.5
   2-tetradec-7-enoyl-sn-glycerol 3-phosphate + H2O -> Glycerol 3-phosphate + 2 H+ + tetradecenoate (n-C14:1)  (cytosol)
   Genes: 500632.7.peg.3150 or 500632.7.peg.317

126. Lysophospholipase L2 (2-acylglycerophosphotidate, n-C16:0), EC 3.1.1.5
   2-hexadecanoyl-sn-glycerol 3-phosphate + H2O -> Glycerol 3-phosphate + 2 H+ + Hexadecanoate (n-C16:0)  (cytosol)
   Genes: 500632.7.peg.3150 or 500632.7.peg.317

127. Lysophospholipase L2 (2-acylglycerophosphotidate, n-C16:1)
   2-hexadec-9-enoyl-sn-glycerol 3-phosphate + H2O -> Glycerol 3-phosphate + 2 H+ + Hexadecenoate (n-C16:1)  (cytosol)
   Genes: 500632.7.peg.3150 or 500632.7.peg.317

128. Lysophospholipase L2 (2-acylglycerophosphotidate, n-C18:0), EC 3.1.1.5
   2-octadecanoyl-sn-glycerol 3-phosphate + H2O -> Glycerol 3-phosphate + 2 H+ + octadecanoate (n-C18:0)  (cytosol)
   Genes: 500632.7.peg.3150 or 500632.7.peg.317

129. Lysophospholipase L2 (2-acylglycerophosphotidate, n-C18:1)
   2-octadec-11-enoyl-sn-glycerol 3-phosphate + H2O -> Glycerol 3-phosphate + 2 H+ + octadecenoate (n-C18:1)  (cytosol)
   Genes: 500632.7.peg.3150 or 500632.7.peg.317

130. Lysophospholipase L2 (2-acylglycerophosphoethanolamine, n-C12:0)
   2-Acyl-sn-glycero-3-phosphoethanolamine (n-C12:0) + H2O -> laurate + sn-Glycero-3-phosphoethanolamine + H+  (cytosol)
   Genes: 500632.7.peg.3150 or 500632.7.peg.317

131. Lysophospholipase L2 (2-acylglycerophosphoethanolamine, n-C14:0)
   2-Acyl-sn-glycero-3-phosphoethanolamine (n-C14:0) + H2O -> sn-Glycero-3-phosphoethanolamine + H+ + tetradecanoate (n-C14:0)  (cytosol)
   Genes: 500632.7.peg.3150 or 500632.7.peg.317

132. Lysophospholipase L2 (2-acylglycerophosphoethanolamine, n-C14:1)
   2-Acyl-sn-glycero-3-phosphoethanolamine (n-C14:1) + H2O -> sn-Glycero-3-phosphoethanolamine + H+ + tetradecenoate (n-C14:1)  (cytosol)
   Genes: 500632.7.peg.3150 or 500632.7.peg.317

133. Lysophospholipase L2 (2-acylglycerophosphoethanolamine, n-C16:0), EC 3.1.1.5
   2-Acyl-sn-glycero-3-phosphoethanolamine (n-C16:0) + H2O -> sn-Glycero-3-phosphoethanolamine + H+ + Hexadecanoate (n-C16:0)  (cytosol)
   Genes: 500632.7.peg.3150 or 500632.7.peg.317

134. Lysophospholipase L2 (2-acylglycerophosphoethanolamine, n-C16:1)
   2-Acyl-sn-glycero-3-phosphoethanolamine (n-C16:1) + H2O -> sn-Glycero-3-phosphoethanolamine + H+ + Hexadecenoate (n-C16:1)  (cytosol)
   Genes: 500632.7.peg.3150 or 500632.7.peg.317

135. Lysophospholipase L2 (2-acylglycerophosphoethanolamine, n-C18:0), EC 3.1.1.5
   2-Acyl-sn-glycero-3-phosphoethanolamine (n-C18:0) + H2O -> sn-Glycero-3-phosphoethanolamine + H+ + octadecanoate (n-C18:0)  (cytosol)
   Genes: 500632.7.peg.3150 or 500632.7.peg.317

136. Lysophospholipase L2 (2-acylglycerophosphoethanolamine, n-C18:1)
   2-Acyl-sn-glycero-3-phosphoethanolamine (n-C18:1) + H2O -> sn-Glycero-3-phosphoethanolamine + H+ + octadecenoate (n-C18:1)  (cytosol)
   Genes: 500632.7.peg.3150 or 500632.7.peg.317

137. Lysophospholipase L2 (2-acylglycerophosphoglycerol, n-C12:0)
   2-Acyl-sn-glycero-3-phosphoglycerol (n-C12:0) + H2O -> laurate + Glycerophosphoglycerol + H+  (cytosol)
   Genes: 500632.7.peg.3150 or 500632.7.peg.317

138. Lysophospholipase L2 (2-acylglycerophosphoglycerol, n-C14:0)
   2-Acyl-sn-glycero-3-phosphoglycerol (n-C14:0) + H2O -> Glycerophosphoglycerol + H+ + tetradecanoate (n-C14:0)  (cytosol)
   Genes: 500632.7.peg.3150 or 500632.7.peg.317

139. Lysophospholipase L2 (2-acylglycerophosphoglycerol, n-C14:1)
   2-Acyl-sn-glycero-3-phosphoglycerol (n-C14:1) + H2O -> Glycerophosphoglycerol + H+ + tetradecenoate (n-C14:1)  (cytosol)
   Genes: 500632.7.peg.3150 or 500632.7.peg.317

140. Lysophospholipase L2 (2-acylglycerophosphoglycerol, n-C16:0)
   2-Acyl-sn-glycero-3-phosphoglycerol (n-C16:0) + H2O -> Glycerophosphoglycerol + H+ + Hexadecanoate (n-C16:0)  (cytosol)
   Genes: 500632.7.peg.3150 or 500632.7.peg.317

141. Lysophospholipase L2 (2-acylglycerophosphoglycerol, n-C16:1)
   2-Acyl-sn-glycero-3-phosphoglycerol (n-C16:1) + H2O -> Glycerophosphoglycerol + H+ + Hexadecenoate (n-C16:1)  (cytosol)
   Genes: 500632.7.peg.3150 or 500632.7.peg.317

142. Lysophospholipase L2 (2-acylglycerophosphoglycerol, n-C18:0)
   2-Acyl-sn-glycero-3-phosphoglycerol (n-C18:0) + H2O -> Glycerophosphoglycerol + H+ + octadecanoate (n-C18:0)  (cytosol)
   Genes: 500632.7.peg.3150 or 500632.7.peg.317

143. Lysophospholipase L2 (2-acylglycerophosphoglycerol, n-C18:1)
   2-Acyl-sn-glycero-3-phosphoglycerol (n-C18:1) + H2O -> Glycerophosphoglycerol + H+ + octadecenoate (n-C18:1)  (cytosol)
   Genes: 500632.7.peg.3150 or 500632.7.peg.317

Genes: 500632.7.peg.906, 500632.7.peg.2053, 500632.7.peg.2286, 500632.7.peg.3126, 500632.7.peg.1932, 500632.7.peg.79, 500632.7.peg.218, 500632.7.peg.2690, 500632.7.peg.2909, 500632.7.peg.1241, 500632.7.peg.1578, 500632.7.peg.3125, 500632.7.peg.1242, 500632.7.peg.2748, 500632.7.peg.2189, 500632.7.peg.3601, 500632.7.peg.3150, 500632.7.peg.317, 500632.7.peg.126, 500632.7.peg.1262